blankName (SysBioChalmers/Yarrowia_Multifactor): Arginine and proline metabolism
Organism: Yarrowia lipolytica CLIB122
47 reactions and 28 genes.

1. spermine synthase (1002_EXP_1)
   S-adenosylmethioninamine + spermidine + 0.60277 prot_Q6C706 -> H+_p+1 + 5'-S-methyl-5'-thioadenosine + spermine  (cytoplasm)
   Genes: YALI0E04763g

2. L-glutamate 5-semialdehyde dehydratase (reversible) (1887_REV)
   H+_p+1 + H2O + 1-pyrroline-5-carboxylate + 0.826397 prot_standard -> L-glutamic 5-semialdehyde  (cytoplasm)

3. L-glutamate 5-semialdehyde dehydratase (1887)
   L-glutamic 5-semialdehyde + 0.826397 prot_standard -> H+_p+1 + H2O + 1-pyrroline-5-carboxylate  (cytoplasm)

4. allophanate hydrolase (191_EXP_1)
   3 H+_p+1 + urea-1-carboxylic acid + H2O + 0.595087 prot_Q6CEM0 -> 2 ammonium + 2 carbon dioxide  (cytoplasm)
   Genes: YALI0B14619g

5. allophanate hydrolase (191_EXP_2)
   3 H+_p+1 + urea-1-carboxylic acid + H2O + 1.59473 prot_Q6C6Q4 -> 2 ammonium + 2 carbon dioxide  (cytoplasm)
   Genes: YALI0E07271g

6. allophanate hydrolase (191_EXP_3)
   3 H+_p+1 + urea-1-carboxylic acid + H2O + 5.94452 prot_Q6C3G2 -> 2 ammonium + 2 carbon dioxide  (cytoplasm)
   Genes: YALI0E35156g

7. argininosuccinate synthase (reversible) (208_REV)
   H+_p+1 + diphosphate + (N(omega)-L-arginino)succinic acid + AMP -> ATP + L-aspartate + L-citrulline  (cytoplasm)
   Genes: YALIUNK2

8. argininosuccinate synthase (208)
   ATP + L-aspartate + L-citrulline -> H+_p+1 + diphosphate + (N(omega)-L-arginino)succinic acid + AMP  (cytoplasm)
   Genes: YALIUNK2

9. glutamate-5-semialdehyde dehydrogenase (473)
   H+_p+1 + NADPH + L-gamma-glutamyl phosphate + 0.462721 prot_Q6C421 -> phosphate + NADP(+) + L-glutamic 5-semialdehyde  (cytoplasm)
   Genes: YALI0E30481g

10. L-Glutamate 5-semialdehyde:NAD+ oxidoreductase (R00245_EXP_1)
   NAD + H2O + L-glutamic 5-semialdehyde + 1.82345 prot_Q6C391 -> H+_p+1 + NADH + L-glutamate  (cytoplasm)
   Genes: YALI0F01672g

11. L-hydroxyproline reductase (NADP) (687)
   2 H+_p+1 + NADPH + 1-pyrroline-3-hydroxy-5-carboxylic acid + 0.00216493 prot_Q6CEN0 -> NADP(+) + L-proline  (cytoplasm)
   Genes: YALI0B14399g

12. ornithine decarboxylase (817)
   H+_p+1 + ornithine + 0.852324 prot_F2Z6G2 -> carbon dioxide + putrescine  (cytoplasm)
   Genes: YALI0B11330g

13. pyrroline-5-carboxylate reductase (957)
   2 H+_p+1 + NADPH + 1-pyrroline-5-carboxylate + 0.00216493 prot_Q6CEN0 -> NADP(+) + L-proline  (cytoplasm)
   Genes: YALI0B14399g

14. L-Glutamate 5-semialdehyde:NAD+ oxidoreductase (reversible) (R00245_REV_EXP_1)
   H+_p+1 + NADH + L-glutamate + 2.65884 prot_Q6C391 -> NAD + H2O + L-glutamic 5-semialdehyde  (cytoplasm)
   Genes: YALI0F01672g

15. L-Glutamate 5-semialdehyde:NAD+ oxidoreductase (R00245_EXP_2)
   NAD + H2O + L-glutamic 5-semialdehyde + 1.04982 prot_Q6C8M9 -> H+_p+1 + NADH + L-glutamate  (cytoplasm)
   Genes: YALI0D18381g

16. L-Glutamate 5-semialdehyde:NAD+ oxidoreductase (reversible) (R00245_REV_EXP_2)
   H+_p+1 + NADH + L-glutamate + 1.79121 prot_Q6C8M9 -> NAD + H2O + L-glutamic 5-semialdehyde  (cytoplasm)
   Genes: YALI0D18381g

17. L-Glutamate 5-semialdehyde:NAD+ oxidoreductase (R00245_EXP_3)
   NAD + H2O + L-glutamic 5-semialdehyde + 11.2887 prot_Q6CEN5 -> H+_p+1 + NADH + L-glutamate  (cytoplasm)
   Genes: YALI0B14289g

18. L-Glutamate 5-semialdehyde:NAD+ oxidoreductase (reversible) (R00245_REV_EXP_3)
   H+_p+1 + NADH + L-glutamate + 14.4557 prot_Q6CEN5 -> NAD + H2O + L-glutamic 5-semialdehyde  (cytoplasm)
   Genes: YALI0B14289g

19. glutamate 5-kinase (468)
   ATP + L-glutamate + 5.76256 prot_Q6CGH7 -> ADP + L-gamma-glutamyl phosphate  (cytoplasm)
   Genes: YALI0A19206g

20. argininosuccinate lyase (207)
   (N(omega)-L-arginino)succinic acid + 3.51281 prot_Q6C7P9 -> fumarate + L-arginine  (cytoplasm)
   Genes: YALI0D26367g

21. argininosuccinate lyase (reversible) (207_REV)
   fumarate + L-arginine + 3.07014 prot_Q6C7P9 -> (N(omega)-L-arginino)succinic acid  (cytoplasm)
   Genes: YALI0D26367g

22. arginase (206)
   L-arginine + H2O + 0.895448 prot_Q6C6P6 -> urea + ornithine  (cytoplasm)
   Genes: YALI0E07535g

23. urea carboxylase (1075_EXP_1)
   ATP + bicarbonate + urea + 0.0193656 prot_Q6CEM0 -> H+_p+1 + ADP + urea-1-carboxylic acid + phosphate  (cytoplasm)
   Genes: YALI0B14619g

24. urea carboxylase (1075_EXP_2)
   ATP + bicarbonate + urea + 0.052629 prot_Q6C6Q4 -> H+_p+1 + ADP + urea-1-carboxylic acid + phosphate  (cytoplasm)
   Genes: YALI0E07271g

25. urea carboxylase (1075_EXP_3)
   ATP + bicarbonate + urea + 0.203484 prot_Q6C3G2 -> H+_p+1 + ADP + urea-1-carboxylic acid + phosphate  (cytoplasm)
   Genes: YALI0E35156g

26. ornithine carbamoyltransferase (816)
   ornithine + carbamoyl phosphate + 0.00295515 prot_Q6C924 -> H+_p+1 + L-citrulline + phosphate  (cytoplasm)
   Genes: YALI0D14894g

27. ornithine transaminase (819)
   ornithine + 2-oxoglutarate + 4.18063 prot_Q6CD21 -> L-glutamate + L-glutamic 5-semialdehyde  (cytoplasm)
   Genes: YALI0C04433g

28. spermine synthase (1002_EXP_2)
   S-adenosylmethioninamine + spermidine + 0.402019 prot_Q6C3P7 -> H+_p+1 + 5'-S-methyl-5'-thioadenosine + spermine  (cytoplasm)
   Genes: YALI0E33143g

29. amidase (199)
   4-guanidinobutanamide + H2O + 1.07326 prot_Q6C0M4 -> 4-guanidinobutanoic acid + ammonium  (cytoplasm)
   Genes: YALI0F23441g

30. Aminobutyraldehyde dehydrogenase (201_EXP_1)
   H2O [mitochondrion] + NAD [mitochondrion] + 4-aminobutanal [mitochondrion] + 1.49805 prot_Q6C9V7 [cytoplasm] -> 2 H+_p+1 [mitochondrion] + NADH [mitochondrion] + gamma-aminobutyrate [mitochondrion]
   Genes: YALI0D07942g

31. L-4-hydroxyglutamate semialdehyde dehydrogenase (reversible) (673_REV)
   2 H+_p+1 [mitochondrion] + NADH [mitochondrion] + erythro-4-hydroxy-L-glutamic acid [mitochondrion] + 0.750915 prot_Q6CF74 [cytoplasm] -> H2O [mitochondrion] + NAD [mitochondrion] + L-4-hydroxyglutamic semialdehyde [mitochondrion]
   Genes: YALI0B09647g

32. L-4-hydroxyglutamate semialdehyde dehydrogenase (673)
   H2O [mitochondrion] + NAD [mitochondrion] + L-4-hydroxyglutamic semialdehyde [mitochondrion] + 1.20448 prot_Q6CF74 [cytoplasm] -> 2 H+_p+1 [mitochondrion] + NADH [mitochondrion] + erythro-4-hydroxy-L-glutamic acid [mitochondrion]
   Genes: YALI0B09647g

33. N-acetyl-g-glutamyl-phosphate reductase (759)
   NADPH [mitochondrion] + N-acetyl-L-gamma-glutamyl phosphate [mitochondrion] + H+_p+1 [mitochondrion] + 7.26785 prot_Q6CE87 [cytoplasm] -> NADP(+) [mitochondrion] + 2-acetamido-5-oxopentanoate [mitochondrion] + phosphate [mitochondrion]
   Genes: YALI0B17666g

34. acteylornithine transaminase (118)
   2-acetamido-5-oxopentanoate [mitochondrion] + L-glutamate [mitochondrion] + 0.185462 prot_Q6C846 [cytoplasm] -> 2-oxoglutarate [mitochondrion] + N(2)-acetyl-L-ornithine [mitochondrion]
   Genes: YALI0D22847g

35. L-erythro-4-hydroxyglutamate:2-oxoglutarate aminotransferase (682_EXP_1)
   2-oxoglutarate [mitochondrion] + erythro-4-hydroxy-L-glutamic acid [mitochondrion] + 0.0410524 prot_Q6CFZ7 [cytoplasm] -> L-glutamate [mitochondrion] + 4-hydroxy-2-oxoglutarate [mitochondrion]
   Genes: YALI0B02178g

36. N-acteylglutamate synthase (761_EXP_1)
   L-glutamate [mitochondrion] + acetyl-CoA [mitochondrion] + 49.5759 prot_Q6CEE1 [cytoplasm] -> N-acetyl-L-glutamate [mitochondrion] + H+_p+1 [mitochondrion] + coenzyme A [mitochondrion]
   Genes: YALI0B16390g

37. acetylglutamate kinase (115)
   N-acetyl-L-glutamate [mitochondrion] + ATP [mitochondrion] + 3.38427 prot_Q6CE87 [cytoplasm] -> ADP [mitochondrion] + N-acetyl-L-gamma-glutamyl phosphate [mitochondrion]
   Genes: YALI0B17666g

38. N-acteylglutamate synthase (761_EXP_2)
   L-glutamate [mitochondrion] + acetyl-CoA [mitochondrion] + 3.38896 prot_Q6C627 [cytoplasm] -> N-acetyl-L-glutamate [mitochondrion] + H+_p+1 [mitochondrion] + coenzyme A [mitochondrion]
   Genes: YALI0E13057g

39. ornithine transacetylase (818)
   N(2)-acetyl-L-ornithine [mitochondrion] + L-glutamate [mitochondrion] + 2.09867 prot_Q6C627 [cytoplasm] -> N-acetyl-L-glutamate [mitochondrion] + ornithine [mitochondrion]
   Genes: YALI0E13057g

40. L-erythro-4-hydroxyglutamate:2-oxoglutarate aminotransferase (682_EXP_2)
   2-oxoglutarate [mitochondrion] + erythro-4-hydroxy-L-glutamic acid [mitochondrion] + 0.0407333 prot_Q6BZZ9 [cytoplasm] -> L-glutamate [mitochondrion] + 4-hydroxy-2-oxoglutarate [mitochondrion]
   Genes: YALI0F29337g

41. Aminobutyraldehyde dehydrogenase (201_EXP_2)
   H2O [mitochondrion] + NAD [mitochondrion] + 4-aminobutanal [mitochondrion] + 1.03007 prot_Q6C2W9 [cytoplasm] -> 2 H+_p+1 [mitochondrion] + NADH [mitochondrion] + gamma-aminobutyrate [mitochondrion]
   Genes: YALI0F04444g

42. L-1-pyrroline-3-hydroxy-5-carboxylate dehydrogenase (672)
   2 H2O [mitochondrion] + NAD [mitochondrion] + 1-pyrroline-3-hydroxy-5-carboxylic acid [mitochondrion] + 1.55819 prot_Q6CF74 [cytoplasm] -> H+_p+1 [mitochondrion] + NADH [mitochondrion] + erythro-4-hydroxy-L-glutamic acid [mitochondrion]
   Genes: YALI0B09647g

43. L-erythro-4-hydroxyglutamate:2-oxoglutarate aminotransferase (681_EXP_1)
   2-oxoglutarate + erythro-4-hydroxy-L-glutamic acid + 0.0410524 prot_Q6CFZ7 -> L-glutamate + 4-hydroxy-2-oxoglutarate  (cytoplasm)
   Genes: YALI0B02178g

44. L-erythro-4-hydroxyglutamate:2-oxoglutarate aminotransferase (681_EXP_2)
   2-oxoglutarate + erythro-4-hydroxy-L-glutamic acid + 0.0407333 prot_Q6BZZ9 -> L-glutamate + 4-hydroxy-2-oxoglutarate  (cytoplasm)
   Genes: YALI0F29337g

45. L-erythro-4-hydroxyglutamate:2-oxoglutarate aminotransferase (683_EXP_1)
   2-oxoglutarate [peroxisome] + erythro-4-hydroxy-L-glutamic acid [peroxisome] + 0.0410524 prot_Q6CFZ7 [cytoplasm] -> L-glutamate [peroxisome] + 4-hydroxy-2-oxoglutarate [peroxisome]
   Genes: YALI0B02178g

46. L-erythro-4-hydroxyglutamate:2-oxoglutarate aminotransferase (683_EXP_2)
   2-oxoglutarate [peroxisome] + erythro-4-hydroxy-L-glutamic acid [peroxisome] + 0.0407333 prot_Q6BZZ9 [cytoplasm] -> L-glutamate [peroxisome] + 4-hydroxy-2-oxoglutarate [peroxisome]
   Genes: YALI0F29337g

47. proline oxidase (NAD) (940)
   FAD [mitochondrion] + L-proline [mitochondrion] + 0.452728 prot_Q6CF75 [cytoplasm] -> 1-pyrroline-5-carboxylate [mitochondrion] + FADH2 [mitochondrion]
   Genes: YALI0B09625g